YH_bin_32_pep (JianfengLiu1/Biohydrogen_GEMs_iMeta): Central Metabolism
Organism: an organism or community that the file does not name
6 reactions and 7 genes.
The model file names no subsystems; reactions are grouped by the subsystem or pathway that their identifiers have in BiGG, VMH, KEGG or MetaCyc, so a group may be only a fragment of its pathway.

1. Isobutyryl-CoA mutase, EC 5.4.99.13
   Butanoyl-CoA <=> Isobutyryl-CoA  (cytosol)
   Genes: YH_bin_32_GM001537 and YH_bin_32_GM001538

2. Pyruvate,phosphate dikinase., EC 2.7.9.1
   ATP + Phosphate + Pyruvate => AMP + H+ + Phosphoenolpyruvate + Diphosphate  (cytosol)
   Genes: YH_bin_32_GM001775

3. Vinylacetyl-CoA Delta-isomerase, EC 5.3.3.3
   Vinylacetyl-CoA <=> Crotonoyl-CoA  (cytosol)
   Genes: YH_bin_32_GM001971

4. 2-ketoglutarate ferredoxin oxidoreductase
   Ferredoxin (oxidized form 4:2) + 2-Oxoglutarate + Coenzyme A <=> Ferredoxin (reduced form 4:2) + CO2 + H+ + Succinyl-CoA  (cytosol)

5. Pyruvate synthase
   Coenzyme A + Ferredoxin (oxidized form 4:2) + Pyruvate <=> Acetyl-CoA + CO2 + Ferredoxin (reduced form 4:2) + H+  (cytosol)

6. 3-oxoacid CoA-transferase (Succinyl-CoA: acetoacetate), EC 2.8.3.5
   Acetoacetate + Succinyl-CoA <=> Acetoacetyl-CoA + Succinate  (cytosol)
   Genes: YH_bin_32_GM000581 or YH_bin_32_GM001973 or (YH_bin_32_GM001972 and YH_bin_32_GM001973)